One subsystem of lane121s003963_shovill (franciscozorrilla/soil_auxo), a genome-scale metabolic model of an organism or community that the file does not name: 3 reactions and 3 genes.
The model file names no subsystems; reactions are grouped by the subsystem or pathway that their identifiers have in BiGG, VMH, KEGG or MetaCyc, so a group may be only a fragment of its pathway.

reaction | equation | compartment | EC | gene rule | PMID
Glutathione peroxidase | 2 Reduced glutathione + Hydrogen peroxide => Oxidized glutathione + 2 H2O | extracellular space | 1.11.1.9 | contig00001_511 | -
Glutathione peridoxase | 2 Reduced glutathione + Hydrogen peroxide => Oxidized glutathione + 2 H2O | cytosol | 1.11.1.9 | contig00003_10 | -
5-Oxoproline amidohydrolase (ATP-hydrolysing) (ir) | 5-Oxoproline + ATP + 2 H2O => ADP + L-Glutamate + H+ + Phosphate | cytosol | 3.5.2.9 | contig00002_710 | -

Subsystem: Glutathione metabolism